# Cardiolipin Biosynthesis CL(14:0/18:2(9Z,11Z)/20:0/24:0) (SMP0299034)

Organism: Mus musculus
Category: Metabolite Pathway / Metabolic

## Description
Cardiolipin (CL) is an important component of the inner mitochondrial membrane where it constitutes about 20% of the total lipid composition. It is essential for the optimal function of numerous enzymes that are involved in mitochondrial energy metabolism (Wikipedia). Cardiolipin biosynthesis occurs mainly in the mitochondria, but there also exists an alternative synthesis route for CDP-diacylglycerol that takes place in the endoplasmic reticulum. This second route may supplement this pathway. All membrane-localized enzymes are coloured dark green in the image. First, dihydroxyacetone phosphate (or glycerone phosphate) from glycolysis is used by the cytosolic enzyme glycerol-3-phosphate dehydrogenase [NAD(+)] to synthesize sn-glycerol 3-phosphate. Second, the mitochondrial outer membrane enzyme glycerol-3-phosphate acyltransferase esterifies an acyl-group to the sn-1 position of sn-glycerol 3-phosphate to form 1-acyl-sn-glycerol 3-phosphate (lysophosphatidic acid or LPA). Third, the enzyme 1-acyl-sn-glycerol-3-phosphate acyltransferase converts LPA into phosphatidic acid (PA or 1,2-diacyl-sn-glycerol 3-phosphate) by esterifying an acyl-group to the sn-2 position of the glycerol backbone. PA is then transferred to the inner mitochondrial membrane to continue cardiolipin synthesis. Fourth, magnesium-dependent phosphatidate cytidylyltransferase catalyzes the conversion of PA into CDP-diacylglycerol. Fifth, CDP-diacylglycerol--glycerol-3-phosphate 3-phosphatidyltransferase synthesizes phosphatidylglycerophosphate (PGP). Sixth, phosphatidylglycerophosphatase and protein-tyrosine phosphatase dephosphorylates PGP to form phosphatidylglycerol (PG). Last, cardiolipin synthase catalyzes the synthesis of cardiolipin by transferring a phosphatidyl group from a second CDP-diacylglycerol to PG. It requires a divalent metal cation cofactor.

## References
PMID 3027100, PMID 3755721, PMID 3015943, PMID 1721057, PMID 16682971, PMID 16141072